One subsystem of SRR9220595.asm1 (Gibbons-Lab/2021_microbiome_course_data), a genome-scale metabolic model of an organism or community that the file does not name: 6 reactions and 4 genes.
The model file names no subsystems; reactions are grouped by the subsystem or pathway that their identifiers have in BiGG, VMH, KEGG or MetaCyc, so a group may be only a fragment of its pathway.

1. MECDPDH4E
   2-C-methyl-D-erythritol 2,4-cyclodiphosphate + Reduced ferredoxin + H+ <-> Oxidized ferredoxin + 1-hydroxy-2-methyl-2-(E)-butenyl 4-diphosphate + H2O  (cytosol)
   Genes: k141_352_161

2. 1-hydroxy-2-methyl-2-(E)-butenyl 4-diphosphate reductase (dmpp), EC 1.17.1.2
   1-hydroxy-2-methyl-2-(E)-butenyl 4-diphosphate + H+ + NADPH -> Dimethylallyl diphosphate + H2O + NADP+  (cytosol)
   Genes: k141_461_72
   MetaNetX MNXR97525

3. 1-hydroxy-2-methyl-2-(E)-butenyl 4-diphosphate reductase (ipdp), EC 1.17.1.2
   1-hydroxy-2-methyl-2-(E)-butenyl 4-diphosphate + H+ + NADPH -> H2O + Isopentenyl diphosphate + NADP+  (cytosol)
   Genes: k141_461_72
   MetaNetX MNXR100810

4. Geranylgeranyltranstransferase, EC 2.5.1.81
   Geranylgeranyl diphosphate + Isopentenyl diphosphate -> All trans Pentaprenyl diphosphate + Diphosphate  (cytosol)
   Genes: k141_161_48 or k141_342_47
   Rhea 25694, 25695; KEGG R07475; MetaNetX MNXR100137

5. Trans pentaprenyltranstransferase, EC 2.5.1.-
   Isopentenyl diphosphate + All trans Pentaprenyl diphosphate -> All trans Hexaprenyl diphosphate + Diphosphate  (cytosol)
   Genes: k141_342_47
   Rhea 22632, 22633; KEGG R05613; MetaNetX MNXR103150

6. 2C-methyl-D-erythritol 2,4 cyclodiphosphate dehydratase
   2-C-methyl-D-erythritol 2,4-cyclodiphosphate + NADPH -> 1-hydroxy-2-methyl-2-(E)-butenyl 4-diphosphate + H2O + NADP+  (cytosol)
   Genes: k141_352_161
   MetaNetX MNXR101451

Subsystem: Terpenoid backbone biosynthesis